phospholipid biosynthesis CL(15:0cyclo/19:0cycv8c/19:0cycv8c/16:1(9Z)) (PW001201)

Organism: Escherichia coli K-12 MG1655
Source: ECMDB

Proteins:
1-acyl-sn-glycerol-3-phosphate acyltransferase (plsC, b3018, P26647); Acyl carrier protein (acpP, b1094, P0A6A8); CDP-diacylglycerol--glycerol-3-phosphate 3-phosphatidyltransferase (pgsA, b1912, P0ABF8); CDP-diacylglycerol--serine O-phosphatidyltransferase (pssA, b2585, P23830); Cardiolipin synthase C (clsC, b1046, P75919); Glycerol-3-phosphate acyltransferase (plsB, b4041, P0A7A7); Glycerol-3-phosphate dehydrogenase [NAD(P)+] (gpsA, b3608, P0A6S7); Phosphatidate cytidylyltransferase (cdsA, b0175, P0ABG1); Phosphatidylglycerophosphatase A (pgpA, b0418, P18200); Phosphatidylglycerophosphatase B (pgpB, b1278, P0A924)

Metabolites:
CDP-DG(19:1(9Z)/18:1(9Z)); CL(15:0cyclo/19:0cycv8c/19:0cycv8c/16:1(9Z)); Carbon dioxide; Coenzyme A; Cytidine monophosphate; Cytidine triphosphate; DG(19:1(9Z)/18:1(9Z)/0:0); Dihydroxyacetone phosphate; Ethanolamine; Glycerol 3-phosphate; Hydrogen ion; L-Serine; LPA(18:1(9Z)/0:0); NADP; NADPH; Octadecenoyl-CoA (N-C18:1CoA); PE(19:iso/19:iso); PG(15:0/16:1); PGP(16:0/16:0); PGP(18:1(9Z)/18:1(9Z)); PS(19:iso/18:1(9Z)); PS(19:iso/19:iso); Phosphate; Pyrophosphate; Stearoyl-CoA; Water

Reactions of these enzymes among the pathway's metabolites:
1. Dihydroxyacetone phosphate + Hydrogen Ion + NADPH => NADP + Glycerol 3-phosphate; enzyme: Glycerol-3-phosphate dehydrogenase [NAD(P)+] (gpsA)
2. DG(19:1(9Z)/18:1(9Z)/0:0) + Hydrogen Ion + Cytidine triphosphate => Pyrophosphate + CDP-DG(19:1(9Z)/18:1(9Z)); enzyme: Phosphatidate cytidylyltransferase (cdsA)
3. CDP-DG(19:1(9Z)/18:1(9Z)) + Glycerol 3-phosphate => Hydrogen Ion + Cytidine monophosphate + PGP(18:1(9Z)/18:1(9Z)); enzyme: CDP-diacylglycerol--glycerol-3-phosphate 3-phosphatidyltransferase (pgsA)
4. CDP-DG(19:1(9Z)/18:1(9Z)) + Glycerol 3-phosphate => PGP(16:0/16:0) + Cytidine monophosphate + Hydrogen Ion; enzyme: CDP-diacylglycerol--glycerol-3-phosphate 3-phosphatidyltransferase (pgsA)
5. PGP(16:0/16:0) + Water => PG(15:0/16:1) + Phosphate; enzyme: Phosphatidylglycerophosphatase A (pgpA), Phosphatidylglycerophosphatase B (pgpB)